Pantothenate and CoA metabolism in Homo sapiens
Subsystem of Generic genome-scale metabolic model of Homo sapiens (QuantitativeBiology/ai-hackathon-humangem), a genome-scale metabolic model of Homo sapiens. It holds 25 reactions and 13 genes.

1. Pantothenate Kinase, Mitochondrial, EC 2.7.1.33
   ATP + pantothenate => ADP + D-4-phosphopantothenate + H+  (mitochondria)
   Genes: PANK2
   Evidence: PMID 11479594, 11923312, 12554685

2. ATP:pantothenate 4'-phosphotransferase, EC 2.7.1.33, 2.7.1.34
   ATP + pantetheine => ADP + H+ + phosphopantetheine  (mitochondria)
   Genes: PANK3 or PANK2 or PANK1
   Evidence: PMID 13163064, 15105273, 15659606

3. [Acyl-carrier-protein] 4'-pantetheine-phosphohydrolase, EC 3.1.4.14
   H+ + mitoApo-[ACP] + phosphopantetheine => H2O + mitoACP  (mitochondria)
   Evidence: PMID 5553404, 5671058

4. ATP:pantetheine-4'-phosphate adenylyltransferase, EC 2.7.7.3
   ATP + H+ + phosphopantetheine => dephospho-CoA + PPi  (mitochondria)
   Genes: COASY
   Evidence: PMID 11923312, 11994049, 13163064, 15893380

5. ATP:dephospho-CoA 3'-phosphotransferase, EC 2.7.1.24
   ATP + dephospho-CoA => ADP + CoA + H+  (mitochondria)
   Genes: COASY
   Evidence: PMID 11923312, 11994049, 13163064, 15893380

6. ATP:pantothenate 4'-phosphotransferase, EC 2.7.1.33
   (R)-4-phosphopantothenoyl-cysteine + ADP + H+ <=> ATP + N-pantothenoylcysteine  (mitochondria)
   Genes: PANK2
   Evidence: PMID 10625688, 13630913, 15105273, 15659606, 16040613

7. N-[(R)-4'-Phosphopantothenoyl]-L-cysteine carboxy-lyase, EC 4.1.1.36
   (R)-4-phosphopantothenoyl-cysteine + H+ => CO2 + phosphopantetheine  (mitochondria)
   Evidence: PMID 11923312, 13630913, 15893380, 4459135, 6061681

8. acid phosphatase 2, lysosomal (CoA), EC 3.1.3.2
   CoA + H2O => dephospho-CoA + Pi  (lysosome)
   Genes: ACP2

9. Lysosomal Acid Phosphorylase (CoA)
   CoA + H2O => dephospho-CoA + Pi  (extracellular)

10. pyrophasphatase (dephospho-CoA, extracellular)
   dephospho-CoA + H2O => AMP + 2 H+ + phosphopantetheine  (extracellular)

11. Phosphatase, Extracellular
   H2O + phosphopantetheine => pantetheine + Pi  (extracellular)

12. ATP:dephospho-CoA 3'-phosphotransferase, EC 2.7.1.24
   ATP + dephospho-CoA => ADP + CoA + H+  (cytosol)
   Genes: COASY
   Evidence: PMID 11923312, 11994049, 13163064, 15893380

13. [Acyl-carrier-protein] 4'-pantetheine-phosphohydrolase, EC 3.1.4.14
   [ACP] + H2O => apo-[ACP] + H+ + phosphopantetheine  (cytosol)
   Evidence: PMID 220505, 5671058

14. CoA:apo-[acyl-carrier-protein] pantetheinephosphotransferase, EC 2.7.8.-
   apo-[ACP] + CoA => [ACP] + H+ + PAP  (cytosol)
   Genes: AASDHPPT
   Evidence: PMID 12815048, 4561013

15. N-[(R)-4'-Phosphopantothenoyl]-L-cysteine carboxy-lyase, EC 4.1.1.36
   (R)-4-phosphopantothenoyl-cysteine + H+ <=> CO2 + phosphopantetheine  (cytosol)
   Genes: PPCDC
   Evidence: PMID 11923312, 13630913, 15893380, 4459135, 6061681

16. ATP:pantetheine-4'-phosphate adenylyltransferase, EC 2.7.7.3
   ATP + H+ + phosphopantetheine => dephospho-CoA + PPi  (cytosol)
   Genes: COASY
   Evidence: PMID 11923312, 11994049, 13163064, 15893380

17. Dephospho-CoA nucleotidohydrolase, EC 3.6.1.9
   dephospho-CoA + H2O => AMP + 2 H+ + phosphopantetheine  (cytosol)
   Genes: ENPP3 or ENPP1
   Evidence: PMID 11579996, 11946484

18. pantetheine-4'-phosphate phosphohydrolase, EC 3.1.3.110
   H2O + phosphopantetheine => pantetheine + Pi  (cytosol)
   Genes: PANK4

19. ATP:pantothenate 4'-phosphotransferase, EC 2.7.1.33, 2.7.1.34
   ATP + pantetheine => ADP + H+ + phosphopantetheine  (cytosol)
   Genes: PANK3 or PANK2 or PANK1
   Evidence: PMID 13163064, 15105273, 15659606

20. (R)-pantetheine amidohydrolase, EC 3.5.1.92
   H2O + pantetheine => cysteamine + pantothenate  (cytosol)
   Genes: VNN1 or VNN2
   Evidence: PMID 13163064 Closed in the default model.

21. ATP:pantothenate 4'-phosphotransferase, EC 2.7.1.33
   ATP + pantothenate => ADP + D-4-phosphopantothenate + H+  (cytosol)
   Genes: PANK3 or PANK2 or PANK1
   Evidence: PMID 10625688, 11923312, 13630913, 15105273, 15659606, 15893380, 16040613, 17242360, 2995137, 2999132, 4337331, 7084227

22. (R)-4'-phosphopantothenate:L-cysteine ligase, EC 6.3.2.5
   CTP + cysteine + D-4-phosphopantothenate => (R)-4-phosphopantothenoyl-cysteine + CMP + H+ + PPi  (cytosol)
   Genes: PPCS
   Evidence: PMID 11923312, 12906824, 15893380

23. ATP:pantothenate 4'-phosphotransferase, EC 2.7.1.33
   (R)-4-phosphopantothenoyl-cysteine + ADP + H+ <=> ATP + N-pantothenoylcysteine  (cytosol)
   Genes: PANK3 or PANK2 or PANK1
   Evidence: PMID 10625688, 13630913, 15105273, 15659606, 16040613

24. N-((R)-Pantothenoyl)-L-cysteine carboxy-lyase, EC 4.1.1.30
   H+ + N-pantothenoylcysteine => CO2 + pantetheine  (cytosol)
   Evidence: PMID 13163064

25. Phosphopantothenate-Cysteine Ligase, EC 3.1.3.4
   ATP + cysteine + D-4-phosphopantothenate => (R)-4-phosphopantothenoyl-cysteine + AMP + H+ + PPi  (cytosol)
   Genes: PPCS

Genes: PANK2, COASY, AASDHPPT, PANK3, PANK1, VNN1, VNN2, PPCS, PPCDC, ENPP3, ENPP1, ACP2, PANK4